# Pyrimidine metabolism - Clostridium botulinum B Eklund 17B (NRP)
KEGG pathway cbk00240
Organism: Clostridium botulinum B Eklund 17B (NRP) (Prokaryotes > Bacteria > Clostridia > Clostridium)
Genes are placed on KEGG's reference pathway by orthology. The organism may not use every step.
Class: Metabolism > Nucleotide metabolism

De novo pyrimidine biosynthesis, glutamine (+ PRPP) => UMP (module M00051, complete in this genome):
(1) L-Glutamine => Carbamoyl phosphate. 2 ATP + L-Glutamine + HCO3- + H2O <=> 2 ADP + Orthophosphate + L-Glutamate + Carbamoyl phosphate (R00575, EC 6.3.5.5). Catalysed by carbamoyl-phosphate synthase large subunit: CLL_A0824, carB (CLL_A0071); carbamoyl-phosphate synthase small subunit: carA (CLL_A0070).
(2) Carbamoyl phosphate => N-Carbamoyl-L-aspartate. Carbamoyl phosphate + L-Aspartate <=> Orthophosphate + N-Carbamoyl-L-aspartate (R01397, EC 2.1.3.2). Catalysed by aspartate carbamoyltransferase catalytic subunit: pyrB (CLL_A2581); aspartate carbamoyltransferase regulatory subunit: CLL_A2580.
(3) N-Carbamoyl-L-aspartate <=> (S)-Dihydroorotate. (S)-Dihydroorotate + H2O <=> N-Carbamoyl-L-aspartate (R01993, EC 3.5.2.3). Catalysed by dihydroorotase: pyrC (CLL_A2579).
(4) (S)-Dihydroorotate <=> Orotate. (S)-Dihydroorotate + NAD+ <=> Orotate + H+ + NADH (R01869, EC 1.3.1.14). Catalysed by dihydroorotate dehydrogenase electron transfer subunit: pyrK (CLL_A2577); dihydroorotate dehydrogenase (NAD+) catalytic subunit: CLL_A2576, CLL_A0629.
(5) Orotate + 5-Phospho-alpha-D-ribose 1-diphosphate <=> Orotidine 5'-phosphate. Orotidine 5'-phosphate + Diphosphate <=> Orotate + 5-Phospho-alpha-D-ribose 1-diphosphate (R01870, EC 2.4.2.10). Catalysed by orotate phosphoribosyltransferase: pyrE (CLL_A2575).
(6) Orotidine 5'-phosphate => UMP. Orotidine 5'-phosphate <=> UMP + CO2 (R00965, EC 4.1.1.23). Catalysed by orotidine-5'-phosphate decarboxylase: pyrF (CLL_A2578).

Pyrimidine deoxyribonucleotide biosynthesis, UDP => dTTP (module M00938, complete in this genome):
(1) UDP => dUDP. dUDP + Thioredoxin disulfide + H2O <=> Thioredoxin + UDP (R02018, EC 1.17.4.1). Catalysed by ribonucleoside-diphosphate reductase alpha chain: CLL_A0284; ribonucleoside-diphosphate reductase beta chain: CLL_A0285.
(2) dUDP <=> dUTP. ATP + dUDP <=> ADP + dUTP (R02331, EC 2.7.4.6). Catalysed by nucleoside-diphosphate kinase: CLL_A0992.
(3) dUTP => dUMP. dUTP + H2O <=> dUMP + Diphosphate (R02100, EC 3.6.1.23). Catalysed by dUTP diphosphatase: dut (CLL_A0763).
(4) dUMP => dTMP. dUMP + 5,10-Methylenetetrahydrofolate <=> Dihydrofolate + dTMP (R02101, EC 2.1.1.45). Catalysed by thymidylate synthase: thyA (CLL_A1349), thyA (CLL_A3448).
(5) dTMP => dTDP. ATP + dTMP <=> ADP + dTDP (R02094, EC 2.7.4.9). Catalysed by dTMP kinase: CLL_A1347, CLL_A0198.
(6) dTDP <=> dTTP. ATP + dTDP <=> ADP + dTTP (R02093, EC 2.7.4.6). Catalysed by nucleoside-diphosphate kinase: CLL_A0992.

Pyrimidine ribonucleotide biosynthesis, UMP => UDP/UTP,CDP/CTP (module M00052, complete in this genome):
(1) UMP <=> UDP. ATP + UMP <=> ADP + UDP (R00158, EC 2.7.4.22). Catalysed by uridylate kinase: pyrH (CLL_A1260).
(2) UDP <=> UTP. ATP + UDP <=> ADP + UTP (R00156, EC 2.7.4.6). Catalysed by nucleoside-diphosphate kinase: CLL_A0992.
(3) UTP => CTP. ATP + UTP + Ammonia <=> ADP + Orthophosphate + CTP (R00571, EC 6.3.4.2). Catalysed by CTP synthase: pyrG (CLL_A0476). Alternatively: ATP + UTP + L-Glutamine + H2O <=> ADP + Orthophosphate + CTP + L-Glutamate (R00573, EC 6.3.4.2). Catalysed by CTP synthase: pyrG.
(4) CTP <=> CDP. ATP + CDP <=> ADP + CTP (R00570, EC 2.7.4.6). Catalysed by nucleoside-diphosphate kinase: CLL_A0992.

Deoxyribonucleotide biosynthesis, ADP/GDP/CDP/UDP => dATP/dGTP/dCTP/dUTP (module M00053, complete in this genome):
(1) ADP => dADP. dADP + Thioredoxin disulfide + H2O <=> Thioredoxin + ADP (R02017, EC 1.17.4.1). Catalysed by ribonucleoside-diphosphate reductase alpha chain: CLL_A0284; ribonucleoside-diphosphate reductase beta chain: CLL_A0285.
(2) dADP => dATP. ATP + dADP <=> ADP + dATP (R01137, EC 2.7.4.6). Catalysed by nucleoside-diphosphate kinase: CLL_A0992.
(3) New starting compound: GDP => dGDP. dGDP + Thioredoxin disulfide + H2O <=> GDP + Thioredoxin (R02019, EC 1.17.4.1). Catalysed by ribonucleoside-diphosphate reductase alpha chain: CLL_A0284; ribonucleoside-diphosphate reductase beta chain: CLL_A0285.
(4) dGDP => dGTP. ATP + dGDP <=> ADP + dGTP (R01857, EC 2.7.4.6). Catalysed by nucleoside-diphosphate kinase: CLL_A0992.
(5) New starting compound: CDP => dCDP. dCDP + Thioredoxin disulfide + H2O <=> Thioredoxin + CDP (R02024, EC 1.17.4.1). Catalysed by ribonucleoside-diphosphate reductase alpha chain: CLL_A0284; ribonucleoside-diphosphate reductase beta chain: CLL_A0285.
(6) dCDP <=> dCTP. ATP + dCDP <=> ADP + dCTP (R02326, EC 2.7.4.6). Catalysed by nucleoside-diphosphate kinase: CLL_A0992.
(7) New starting compound: UDP => dUDP. Reaction R02018 (CLL_A0284, CLL_A0285), as in step 1 of module M00938.
(8) dUDP <=> dUTP. Reaction R02331 (CLL_A0992), as in step 2 of module M00938.

Pyrimidine degradation, uracil => beta-alanine, thymine => 3-aminoisobutanoate (module M00046, partly present):
(1) Uracil <=> 5,6-Dihydrouracil. 5,6-Dihydrouracil + NAD+ <=> Uracil + NADH + H+ (R00977, EC 1.3.1.1). Catalysed by dihydropyrimidine dehydrogenase (NAD+) subunit PreT: CLL_A2318; dihydropyrimidine dehydrogenase (NAD+) subunit PreA: CLL_A2317.
(2) 5,6-Dihydrouracil <=> 3-Ureidopropionate. 5,6-Dihydrouracil + H2O <=> 3-Ureidopropionate (R02269, EC 3.5.2.2). Catalysed by dihydropyrimidinase: hydA (CLL_A0634).
(3) 3-Ureidopropionate => beta-Alanine. Reaction R00905. No gene is listed for this step.
(4) New starting compound: Thymine <=> (R)-5,6-Dihydrothymine. (R)-5,6-Dihydrothymine + NAD+ <=> Thymine + NADH + H+ (R11026, EC 1.3.1.1). Catalysed by dihydropyrimidine dehydrogenase (NAD+) subunit PreT: CLL_A2318; dihydropyrimidine dehydrogenase (NAD+) subunit PreA: CLL_A2317.
(5) (R)-5,6-Dihydrothymine <=> (R)-3-Ureidoisobutyrate. (R)-5,6-Dihydrothymine + H2O <=> (R)-3-Ureidoisobutyrate (R03055, EC 3.5.2.2). Catalysed by dihydropyrimidinase: hydA.
(6) (R)-3-Ureidoisobutyrate => (R)-3-Amino-2-methylpropanoate. Reaction R04666. No gene is listed for this step.

Further reactions:
  Uracil => UMP. UMP + Diphosphate <=> Uracil + 5-Phospho-alpha-D-ribose 1-diphosphate (R00966, EC 2.4.2.9). Catalysed by uracil phosphoribosyltransferase: upp (CLL_A0487); pyrimidine operon attenuation protein / uracil phosphoribosyltransferase: pyrR (CLL_A2431).
  UMP => Uridine. UMP + H2O <=> Uridine + Orthophosphate (R00963, EC 3.1.3.5). Catalysed by 5'-nucleotidase: CLL_A1838; 5'/3'-nucleotidase: surE (CLL_A2994); 5'-nucleotidase / UDP-sugar diphosphatase: CLL_A2858.
  Uridine => UMP. ATP + Uridine <=> ADP + UMP (R00964, EC 2.7.1.48). Catalysed by uridine kinase: CLL_A3110, udk (CLL_A1056).
  Uridine => UMP. UTP + Uridine <=> UDP + UMP (R00967). Catalysed by uridine kinase: CLL_A3110, udk.
  Uridine => UMP. GTP + Uridine <=> GDP + UMP (R00968, EC 2.7.1.48). Catalysed by uridine kinase: CLL_A3110, udk.
  Uridine => UMP. ITP + Uridine <=> IDP + UMP (R00970). Catalysed by uridine kinase: CLL_A3110, udk.
  Uridine <=> Uracil. Uridine + Orthophosphate <=> Uracil + alpha-D-Ribose 1-phosphate (R01876, EC 2.4.2.2, 2.4.2.3). Catalysed by pyrimidine-nucleoside phosphorylase: pdp (CLL_A0735); uridine phosphorylase: udp (CLL_A1580).
  Uridine => UMP. dGTP + Uridine <=> dGDP + UMP (R01880). Catalysed by uridine kinase: CLL_A3110, udk.
  Uridine => UMP. dTTP + Uridine <=> dTDP + UMP (R02097). Catalysed by uridine kinase: CLL_A3110, udk.
  Uridine => UMP. dCTP + Uridine <=> dCDP + UMP (R02327). Catalysed by uridine kinase: CLL_A3110, udk.
  Uridine => UMP. dUTP + Uridine <=> dUDP + UMP (R02332). Catalysed by uridine kinase: CLL_A3110, udk.
  dUMP => dUDP. ATP + dUMP <=> ADP + dUDP (R02098, EC 2.7.4.9). Catalysed by dTMP kinase: CLL_A1347, CLL_A0198.
  dUMP => Deoxyuridine. dUMP + H2O <=> Deoxyuridine + Orthophosphate (R02102, EC 3.1.3.5). Catalysed by 5'-nucleotidase: CLL_A1838; 5'/3'-nucleotidase: surE; 5'-nucleotidase / UDP-sugar diphosphatase: CLL_A2858.
  Deoxyuridine => dUMP. ATP + Deoxyuridine <=> ADP + dUMP (R02099, EC 2.7.1.21). Catalysed by thymidine kinase: tdk (CLL_A0480).
  Deoxyuridine <=> Uracil. Deoxyuridine + Orthophosphate <=> Uracil + 2-Deoxy-D-ribose 1-phosphate (R02484, EC 2.4.2.2, 2.4.2.3). Catalysed by pyrimidine-nucleoside phosphorylase: pdp; uridine phosphorylase: udp.
  dTMP => Thymidine. dTMP + H2O <=> Thymidine + Orthophosphate (R01569, EC 3.1.3.5). Catalysed by 5'-nucleotidase: CLL_A1838; 5'/3'-nucleotidase: surE; 5'-nucleotidase / UDP-sugar diphosphatase: CLL_A2858.
  Thymidine => dTMP. ATP + Thymidine <=> ADP + dTMP (R01567, EC 2.7.1.21). Catalysed by thymidine kinase: tdk.
  Thymidine <=> Thymine + 2-Deoxy-D-ribose 1-phosphate. Thymidine + Orthophosphate <=> Thymine + 2-Deoxy-D-ribose 1-phosphate (R01570, EC 2.4.2.2). Catalysed by pyrimidine-nucleoside phosphorylase: pdp.
  dTTP => dTMP. dTTP + H2O <=> dTMP + Diphosphate (R11323, EC 3.6.1.-). Catalysed by nucleoside triphosphate pyrophosphatase: maf (CLL_A0561).
  UTP => UMP. UTP + H2O <=> UMP + Diphosphate (R00662, EC 3.6.1.-). Catalysed by nucleoside triphosphate pyrophosphatase: maf.
  UTP => dUTP. UTP + Formate <=> dUTP + CO2 + H2O (R11635, EC 1.1.98.6). Catalysed by ribonucleoside-triphosphate reductase (formate): nrdD (CLL_A0127).
  CTP => CMP. CTP + H2O <=> CMP + Diphosphate (R00515, EC 3.6.1.-). Catalysed by nucleoside triphosphate pyrophosphatase: maf.
  Cytosine <=> Cytidine. Cytidine + Orthophosphate <=> Cytosine + alpha-D-Ribose 1-phosphate (R02296, EC 2.4.2.2). Catalysed by pyrimidine-nucleoside phosphorylase: pdp.
  Cytidine => CMP. ATP + Cytidine <=> ADP + CMP (R00513, EC 2.7.1.48). Catalysed by uridine kinase: CLL_A3110, udk.
  CMP => Cytidine. CMP + H2O <=> Cytidine + Orthophosphate (R00511, EC 3.1.3.5). Catalysed by 5'-nucleotidase: CLL_A1838; 5'/3'-nucleotidase: surE; 5'-nucleotidase / UDP-sugar diphosphatase: CLL_A2858.
  Cytidine => CMP. UTP + Cytidine <=> UDP + CMP (R00516). Catalysed by uridine kinase: CLL_A3110, udk.
  CMP <=> CDP. ATP + CMP <=> ADP + CDP (R00512, EC 2.7.4.25). Catalysed by CMP/dCMP kinase: cmk (CLL_A1804).
  dCMP => dUMP. dCMP + H2O <=> dUMP + Ammonia (R01663, EC 3.5.4.12). Catalysed by dCMP deaminase: CLL_A0488.
  dCMP => Deoxycytidine. dCMP + H2O <=> Deoxycytidine + Orthophosphate (R01664, EC 3.1.3.5). Catalysed by 5'-nucleotidase: CLL_A1838; 5'/3'-nucleotidase: surE; 5'-nucleotidase / UDP-sugar diphosphatase: CLL_A2858.
  dCMP <=> dCDP. ATP + dCMP <=> ADP + dCDP (R01665, EC 2.7.4.25). Catalysed by CMP/dCMP kinase: cmk.
  2'-Deoxy-5-hydroxymethylcytidine-5'-diphosphate => 2'-Deoxy-5-hydroxymethylcytidine-5'-triphosphate. 2'-Deoxy-5-hydroxymethylcytidine-5'-diphosphate + ATP <=> 2'-Deoxy-5-hydroxymethylcytidine-5'-triphosphate + ADP (R00139, EC 2.7.4.6). Catalysed by nucleoside-diphosphate kinase: CLL_A0992.
  Deoxycytidine => Deoxyuridine. Deoxycytidine + H2O <=> Deoxyuridine + Ammonia (R02485, EC 3.5.4.5). Catalysed by cytidine deaminase: cdd (CLL_A2970).
  dCTP => dUTP. dCTP + H2O <=> dUTP + Ammonia (R02325, EC 3.5.4.13). Catalysed by dCTP deaminase: dcd (CLL_A2648).
  Cytidine => CMP. GTP + Cytidine <=> GDP + CMP (R00517, EC 2.7.1.48). Catalysed by uridine kinase: CLL_A3110, udk.
  Cytidine => CMP. dATP + Cytidine <=> dADP + CMP (R01548). Catalysed by uridine kinase: CLL_A3110, udk.
  Cytidine => Uridine. Cytidine + H2O <=> Uridine + Ammonia (R01878, EC 3.5.4.5). Catalysed by cytidine deaminase: cdd.
  Cytidine => CMP. dGTP + Cytidine <=> dGDP + CMP (R02091). Catalysed by uridine kinase: CLL_A3110, udk.
  Cytidine => CMP. dCTP + Cytidine <=> dCDP + CMP (R02371). Catalysed by uridine kinase: CLL_A3110, udk.
  Cytidine => CMP. dUTP + Cytidine <=> dUDP + CMP (R02372). Catalysed by uridine kinase: CLL_A3110, udk.
  CTP => dCTP. CTP + Formate <=> dCTP + CO2 + H2O (R11636, EC 1.1.98.6). Catalysed by ribonucleoside-triphosphate reductase (formate): nrdD.
  2',3'-Cyclic UMP => 3'-UMP. 2',3'-Cyclic UMP + H2O <=> 3'-UMP (R03538, EC 3.1.4.16). Catalysed by 2',3'-cyclic-nucleotide 2'-phosphodiesterase / 3'-nucleotidase: CLL_A0092.
  3'-UMP => Uridine. 3'-UMP + H2O <=> Uridine + Orthophosphate (R01877, EC 3.1.3.6). Catalysed by 2',3'-cyclic-nucleotide 2'-phosphodiesterase / 3'-nucleotidase: CLL_A0092; 5'/3'-nucleotidase: surE.
  2',3'-Cyclic CMP => 3'-CMP. 2',3'-Cyclic CMP + H2O <=> 3'-CMP (R03929, EC 3.1.4.16). Catalysed by 2',3'-cyclic-nucleotide 2'-phosphodiesterase / 3'-nucleotidase: CLL_A0092.
  3'-CMP => Cytidine. 3'-CMP + H2O <=> Cytidine + Orthophosphate (R02370, EC 3.1.3.6). Catalysed by 2',3'-cyclic-nucleotide 2'-phosphodiesterase / 3'-nucleotidase: CLL_A0092; 5'/3'-nucleotidase: surE.

Compounds on the reference map, across all species:
UDP; DNA; RNA; CMP; CTP; L-Glutamine; UTP; Urea; beta-Alanine; UMP; Uracil; CDP; 5-Phospho-alpha-D-ribose 1-diphosphate; Carbamoyl phosphate; Thymine; Thymidine; 3-Oxopropanoate; dCMP; Orotate; Uridine; (S)-Dihydroorotate; dTDP; dTMP; dUMP; Cytosine; Malonate; 5,6-Dihydrouracil; N-Carbamoyl-L-aspartate; dCTP; dTTP; dUTP; Cytidine; Deoxyuridine; 2-Deoxy-D-ribose 1-phosphate; dCDP; Barbiturate; Deoxycytidine; 3',5'-Cyclic CMP; 3-Hydroxypropanoate; Orotidine 5'-phosphate; Pseudouridine 5'-phosphate; (R)-3-Amino-2-methylpropanoate; dUDP; 3'-UMP; Carbamate; Pseudouridine; Methylmalonate; 2',3'-Cyclic CMP; 2',3'-Cyclic UMP; 5-Methylcytosine; 3-Ureidopropionate; 5-Hydroxymethyldeoxycytidylate; 5-Methylbarbiturate; 3'-CMP; P1,P4-Bis(5'-uridyl) tetraphosphate; 2'-Deoxy-5-hydroxymethylcytidine-5'-diphosphate; 2'-Deoxy-5-hydroxymethylcytidine-5'-triphosphate; 3-Oxo-3-ureidopropanoate; (Z)-3-Ureidoacrylate peracid; (Z)-3-Peroxyaminoacrylate; Aminoacrylate; Ureidoacrylate; 3-Oxo-3-ureidoisobutyrate; (R)-5,6-Dihydrothymine; (R)-3-Ureidoisobutyrate; 3',5'-Cyclic UMP

Modules complete in this genome:
  De novo pyrimidine biosynthesis, glutamine (+ PRPP) => UMP (M00051)
  Pyrimidine ribonucleotide biosynthesis, UMP => UDP/UTP,CDP/CTP (M00052)
  Deoxyribonucleotide biosynthesis, ADP/GDP/CDP/UDP => dATP/dGTP/dCTP/dUTP (M00053)
  Pyrimidine deoxyribonucleotide biosynthesis, UDP => dTTP (M00938)

Related pathways:
  Pentose phosphate pathway; Arginine biosynthesis; Alanine, aspartate and glutamate metabolism; Valine, leucine and isoleucine degradation; beta-Alanine metabolism
